One subsystem of KBase model GCF_000340435.2, a genome-scale metabolic model of Mycobacterium haemophilum DSM 44634: 8 reactions and 7 genes.
The model file names no subsystems; reactions are grouped by the subsystem or pathway that their identifiers have in BiGG, VMH, KEGG or MetaCyc, so a group may be only a fragment of its pathway.

1. rxn03012, EC 3.5.99.-
   L-2-Amino-6-oxopimelate → H2O + H+ + tetrahydrodipicolinate  (cytosol)

2. Succinyl-CoA:2,3,4,5-tetrahydropyridine-2,6-dicarboxylate N-succinyltransferase, EC 2.3.1.117
   CoA + N-Succinyl-L-2-amino-6-oxopimelate → H2O + Succinyl-CoA + tetrahydrodipicolinate  (cytosol)
   Genes: B586_RS14650

3. N-Succinyl-LL-2,6-diaminoheptanedioate amidohydrolase, EC 3.5.1.18
   H2O + N-Succinyl-L-2,6-diaminopimelate ⇌ Succinate + LL-2,6-Diaminopimelate  (cytosol)
   Genes: B586_RS14645

4. LL-2,6-Diaminoheptanedioate 2-epimerase, EC 5.1.1.7
   LL-2,6-Diaminopimelate ⇌ meso-2,6-Diaminopimelate  (cytosol)
   Genes: B586_RS07670

5. UDP-N-acetylmuramoyl-L-alanyl-D-glutamate:(L)-meso-2,6-diaminoheptanedioate gamma-ligase (ADP-forming), EC 6.3.2.13
   ATP + meso-2,6-Diaminopimelate + UDP-N-acetylmuramoyl-L-alanyl-D-glutamate → ADP + Phosphate + H+ + UDP-N-acetylmuramoyl-L-alanyl-D-gamma-glutamyl-meso-2-6-diaminopimelate  (cytosol)
   Genes: B586_RS11970

6. UDP-N-acetylmuramoyl-L-alanyl-D-glutamyl-meso-2,6-diaminoheptanedioate:D-alanyl-D-alanine ligase(ADP-forming), EC 6.3.2.10, 6.3.2.15
   ATP + Ala-Ala + UDP-N-acetylmuramoyl-L-alanyl-D-gamma-glutamyl-meso-2-6-diaminopimelate → ADP + Phosphate + H+ + UDP-N-acetylmuramoyl-L-alanyl-D-glutamyl-6-carboxy-L-lysyl-D-alanyl- D-alanine  (cytosol)

7. meso-2,6-diaminoheptanedioate carboxy-lyase (L-lysine-forming), EC 4.1.1.20
   H+ + meso-2,6-Diaminopimelate → CO2 + L-Lysine  (cytosol)
   Genes: B586_RS15530 and B586_RS14200 and B586_RS07530

8. 2,3,4,5-Tetrahydrodipicolinate:NADP+ oxidoreductase, EC 1.3.1.26
   NADPH + H+ + Dihydrodipicolinate → NADP + tetrahydrodipicolinate  (cytosol)

Subsystem: Lysine biosynthesis